Glycolysis / Gluconeogenesis in Lactobacillus psittaci DSM 15354
Subsystem of Lactobacillus psittaci DSM 15354 (Tjmoutinho/Lactobacillus), a genome-scale metabolic model of Lactobacillus psittaci DSM 15354. It holds 15 reactions and 17 genes.
The model file names no subsystems; reactions are grouped by the subsystem or pathway that their identifiers have in BiGG, VMH, KEGG or MetaCyc, so a group may be only a fragment of its pathway.

reaction | equation | compartment | EC | gene rule | PMID
rxn00519_c: ITP:oxaloacetate carboxy-lyase (adding ITP; phosphoenolpyruvate-forming) | Oxaloacetate + ITP ⇌ CO2 + Phosphoenolpyruvate + IDP | cytosol | 4.1.1.32 | 1122152_._4_._peg_._509 | -
rxn00148_c: ATP:pyruvate 2-O-phosphotransferase | ATP + Pyruvate ⇌ ADP + Phosphoenolpyruvate + H+ | cytosol | 2.7.1.40 | 1122152_._4_._peg_._813 | -
rxn00459_c: 2-phospho-D-glycerate hydro-lyase (phosphoenolpyruvate-forming) | 2-Phospho-D-glycerate ⇌ H2O + Phosphoenolpyruvate | cytosol | 4.2.1.11 | 1122152_._4_._peg_._154 or 1122152_._4_._peg_._621 | -
rxn03482_c: Salicin 6-phosphate glucohydrolase | H2O + Salicin-6P → beta-D-Glucose 6-phosphate + Saligenin | cytosol | 3.2.1.86 | 1122152_._4_._peg_._918 or 1122152_._4_._peg_._918 | -
rxn02380_c: beta-D-Glucose 6-phosphate ketol-isomerase | beta-D-Glucose 6-phosphate ⇌ D-fructose-6-phosphate | cytosol | 5.3.1.9 | 1122152_._4_._peg_._679 | -
rxn01977_c: alpha-D-Glucose 6-phosphate ketol-isomerase | D-glucose-6-phosphate ⇌ beta-D-Glucose 6-phosphate | cytosol | 5.1.3.15, 5.3.1.9 | 1122152_._4_._peg_._679 | -
rxn00781_c: D-Glyceraldehyde-3-phosphate:NAD+ oxidoreductase(phosphorylating) | NAD + Phosphate + Glyceraldehyde3-phosphate ⇌ NADH + H+ + 1,3-Bisphospho-D-glycerate | cytosol | 1.2.1.12, 1.2.1.59 | 1122152_._4_._peg_._151 | -
rxn01100_c: ATP:3-phospho-D-glycerate 1-phosphotransferase | ATP + 3-Phosphoglycerate ⇌ ADP + 1,3-Bisphospho-D-glycerate | cytosol | 2.7.2.3 | 1122152_._4_._peg_._152 | -
rxn00305_c: GTP:oxaloacetate carboxy-lyase (adding GTP;phosphoenolpyruvate-forming) | Oxaloacetate + GTP → CO2 + GDP + Phosphoenolpyruvate | cytosol | 4.1.1.32 | 1122152_._4_._peg_._509 | -
rxn00499_c: (S)-Lactate:NAD+ oxidoreductase | NAD + L-Lactate ⇌ NADH + Pyruvate + H+ | cytosol | 1.1.1.27 | (1122152_._4_._peg_._598 or 1122152_._4_._peg_._646) or (1122152_._4_._peg_._598 or 1122152_._4_._peg_._646) | -
rxn00747_c: D-glyceraldehyde-3-phosphate aldose-ketose-isomerase | Glyceraldehyde3-phosphate ⇌ Glycerone-phosphate | cytosol | 5.3.1.1 | 1122152_._4_._peg_._153 | -
rxn03481_c: Arbutin 6-phosphate glucohydrolase | H2O + Arbutin-6P → Quinol + beta-D-Glucose 6-phosphate | cytosol | 3.2.1.86 | 1122152_._4_._peg_._918 or 1122152_._4_._peg_._918 | -
rxn01106_c: 2-Phospho-D-glycerate 2,3-phosphomutase | 2-Phospho-D-glycerate ⇌ 3-Phosphoglycerate | cytosol | 5.4.2.1, 5.4.2.11, 5.4.2.12 | 1122152_._4_._peg_._1106 or 1122152_._4_._peg_._859 | -
rxn00543_c: Ethanol:NAD+ oxidoreductase | NAD + Ethanol ⇌ NADH + H+ + Acetaldehyde | cytosol | 1.1.1.1, 1.1.1.71 | (1122152_._4_._peg_._319 or 1122152_._4_._peg_._512) or (1122152_._4_._peg_._319 or 1122152_._4_._peg_._512) | -
rxn00704_c: alpha-D-Glucose 1-phosphate 1,6-phosphomutase | Glucose-1-phosphate ⇌ D-glucose-6-phosphate | cytosol | 5.4.2.2, 5.4.2.5 | 1122152_._4_._peg_._139 or 1122152_._4_._peg_._363 | -